Organism: Rattus norvegicus
Category: Metabolic

Reactions:
1. NADH + Dihydroxyacetone phosphate + Hydrogen Ion => NAD + Glycerol 3-phosphate; catalysed by Glycerol-3-phosphate dehydrogenase [NAD(+)], cytoplasmic (Gpd1l)
2. Isoeicosanoyl-CoA + Glycerol 3-phosphate => Coenzyme A + LPA(i-20:0/0:0); catalysed by Glycerol-3-phosphate acyltransferase 2, mitochondrial (Gpat2)
3. Transport: LPA(i-20:0/0:0) [Mitochondrial Outer Membrane] => LPA(i-20:0/0:0) [Endoplasmic Reticulum Membrane]
4. Anteisopentadecanoyl-CoA + LPA(i-20:0/0:0) => Coenzyme A + PA(i-20:0/a-15:0); catalysed by 1-acylglycerol-3-phosphate O-acyltransferase 1
5. Water + PA(i-20:0/a-15:0) => DG(i-20:0/a-15:0/0:0) + Phosphate; catalysed by Lipin 2
6. Isotetracosanoyl-CoA + DG(i-20:0/a-15:0/0:0) => Coenzyme A + TG(i-20:0/a-15:0/i-24:0); catalysed by Diacylglycerol O-acyltransferase (Dgat1)

Linked pathways:
Glycolysis via Dihydroxyacetone phosphate

Proteins:
Glycerol-3-phosphate dehydrogenase [NAD(+)] (Gpd1l, D3ZAP9); Glycerol-3-phosphate acyltransferase 2, mitochondrial (Gpat2, D3ZI76); 1-acylglycerol-3-phosphate O-acyltransferase 1; Lipin 2; Diacylglycerol O-acyltransferase 1 (Dgat1, Q9ERM3)

Metabolites:
Anteisopentadecanoyl-CoA; Coenzyme A; DG(i-20:0/a-15:0/0:0); Dihydroxyacetone phosphate; Glycerol 3-phosphate; Hydrogen Ion; Isoeicosanoyl-CoA; Isotetracosanoyl-CoA; LPA(i-20:0/0:0); NAD; NADH; PA(i-20:0/a-15:0); Phosphate; TG(i-20:0/a-15:0/i-24:0); Water

Description:
A triglyceride (TG, triacylglycerol, TAG, or triacylglyceride) is an ester derived from glycerol and three fatty acids. Triglycerides are the main constituents of body fat in humans and other animals, as well as vegetable fat. They are also present in the blood to enable the bidirectional transference of adipose fat and blood glucose from the liver, and are a major component of human skin oils (Wikipedia). De novo biosynthesis of triglycerides is also known as the phosphatidic acid pathway, and it is mainly associated with the liver and adipose tissue. All membrane-localized enzymes are coloured dark green in the image. First, dihydroxyacetone phosphate (or glycerone phosphate) from glycolysis is used by the cytosolic enzyme glycerol-3-phosphate dehydrogenase [NAD(+)] to synthesize sn-glycerol 3-phosphate. Second, the mitochondrial outer membrane enzyme glycerol-3-phosphate acyltransferase esterifies an acyl-group to the sn-1 position of sn-glycerol 3-phosphate to form 1-acyl-sn-glycerol 3-phosphate (lysophosphatidic acid or LPA). The next three steps are localized to the endoplasmic reticulum membrane. The enzyme 1-acyl-sn-glycerol-3-phosphate acyltransferase converts LPA into phosphatidic acid (1,2-diacyl-sn-glycerol 3-phosphate) by esterifying an acyl-group to the sn-2 position of the glycerol backbone. Next, magnesium-dependent phosphatidate phosphatase catalyzes the conversion of phosphatidic acid into diacylglycerol. Last, the enzyme diacylglycerol O-acyltransferase synthesizes triacylglycerol from diacylglycerol and a fatty acyl-CoA.

Pathway: De Novo Triacylglycerol Biosynthesis TG(i-20:0/a-15:0/i-24:0) (SMP0107473, PW108514)